One subsystem of Diaphorobacter-nitroreducens (paromita98/RECONSTRUCTION-OF-GENOME-SCALE-METABOLIC-MODEL), a genome-scale metabolic model of Diaphorobacter nitroreducens: 8 reactions and 1 gene.

1. ATP:glycerol 3-phosphotransferase, EC 2.7.1.30
   ATP + Glycerol → H+ + ADP + Glycerol-3-phosphate  (cytosol)
   Genes: NZ_CP016278_1_2856056_2857537
   KEGG R00847; MetaNetX MNXR100348

2. glycerol-3-phosphate dehydrogenase (menaquinone 7), EC 1.1.5.3
   Glycerol-3-phosphate + Menaquinone 7 → Glycerone-phosphate + mql7  (cytosol)

3. sn-glycerol 3-phosphate:ubiquinone-8 oxidoreductase, EC 1.1.5.3
   Glycerol-3-phosphate + Ubiquinone-8 → Glycerone-phosphate + Ubiquinol-8  (cytosol)

4. glycerol-3-phosphate dehydrogenase (menaquinone-8), EC 1.1.5.3
   Glycerol-3-phosphate + Menaquinone 8 → Glycerone-phosphate + Menaquinol 8  (cytosol)

5. anaerobic glycerol-3-phosphate dehydrogenase, EC 1.1.5.3
   Glycerol-3-phosphate + 2-Demethylmenaquinone 8 → Glycerone-phosphate + 2-Demethylmenaquinol 8  (cytosol)

6. glycerol-3-phosphate dehydrogenase (methylmenaquinone 7), EC 1.1.5.3
   Glycerol-3-phosphate + methylmenaquinone 7 → Glycerone-phosphate + methymenaquinol 7  (cytosol)

7. sn-glycerol 3-phosphate:ubiquinone oxidoreductase, EC 1.1.5.3
   Glycerol-3-phosphate + Q → Glycerone-phosphate + QH2  (cytosol)

8. sn-glycerol 3-phosphate:quinone oxidoreductase, EC 1.1.5.3
   Glycerol-3-phosphate + Chinone → Glycerone-phosphate + Quinol  (cytosol)

Subsystem: glycerol degradation I